One subsystem of Lactobacillus kefiri DSM 20587 = JCM 5818 (Tjmoutinho/Lactobacillus), a genome-scale metabolic model of Lentilactobacillus kefiri DSM 20587 = JCM 5818: 3 reactions and 8 genes.
The model file names no subsystems; reactions are grouped by the subsystem or pathway that their identifiers have in BiGG, VMH, KEGG or MetaCyc, so a group may be only a fragment of its pathway.

reaction | equation | compartment | EC | gene rule | PMID
(S)-3-Hydroxybutanoyl-CoA:NAD+ oxidoreductase | NAD + (S)-3-Hydroxybutyryl-CoA <-> NADH + H+ + Acetoacetyl-CoA | cytosol | 1.1.1.211, 1.1.1.35 | (1423764_._5_._peg_._127 or 1423764_._5_._peg_._701) or (1423764_._5_._peg_._127 or 1423764_._5_._peg_._701) | -
Acetyl-CoA:acetyl-CoA C-acetyltransferase | 2 Acetyl-CoA <-> CoA + Acetoacetyl-CoA | cytosol | 2.3.1.9 | 1423764_._5_._peg_._861 or 1423764_._5_._peg_._861 | -
primary_alcohol:NAD+ oxidoreductase | NAD + 1-Alcohol <-> NADH + H+ + RCHO | cytosol | 1.1.1.1, 1.1.1.71 | 1423764_._5_._peg_._1513 or 1423764_._5_._peg_._1588 or 1423764_._5_._peg_._363 or 1423764_._5_._peg_._611 or 1423764_._5_._peg_._664 | -

Subsystem: Fatty Acid Degradation